Pyrimidine metabolism in Aeromonas veronii (metagenomic species pangenome msp_0368c)
Subsystem of Gut microbiome atlas model msp_0368c, a genome-scale metabolic model of Aeromonas veronii (metagenomic species pangenome msp_0368c). It holds 57 reactions.
The model file names no subsystems; reactions are grouped by the subsystem or pathway that their identifiers have in BiGG, VMH, KEGG or MetaCyc, so a group may be only a fragment of its pathway.

reaction | equation | compartment | EC | gene rule | PMID
rxn00107 | ATP + 2'-Deoxy-5-hydroxymethylcytidine-5'-diphosphate <=> ADP + 2'-Deoxy-5-hydroxymethylcytidine-5'-triphosphate | cytosol | 2.7.4.6 | - | -
ATP:nucleoside-diphosphate phosphatransferase | ATP + UDP <=> ADP + UTP | cytosol | 2.7.4.6 | - | -
UTP:cytidine 5'-phosphotransferase | UTP + Cytidine => UDP + CMP | cytosol | 2.7.1.48 | - | -
UTP:ammonia ligase(ADP-forming) | ATP + NH3 + UTP <=> ADP + Phosphate + CTP + 2 H+ | cytosol | 6.3.4.2 | - | -
CTP pyrophosphohydrolase | H2O + CTP => PPi + CMP | cytosol | 3.6.1.8 | - | -
CTP aminohydrolase | H2O + CTP + H+ => NH3 + UTP | cytosol | 3.5.4.13 | - | -
UTP:ammonia ligase(ADP-forming) | H2O + ATP + L-Glutamine + UTP => ADP + Phosphate + L-Glutamate + CTP + 2 H+ | cytosol | 6.3.4.2 | - | -
ATP:nucleoside-diphosphate phosphatransferase | ATP + CDP <=> ADP + CTP | cytosol | 2.7.4.6 | - | -
Uridine triphosphate pyrophosphohydrolase | H2O + UTP => PPi + UMP | cytosol | 3.6.1.8, 3.6.1.19 | - | -
ATP:nucleoside-phosphate phosphotransferase | ATP + UMP <=> ADP + UDP | cytosol | 2.7.4.4, 2.7.4.14, 2.7.4.22, 2.7.4.- | - | -
Uridine 5'-monophosphate phosphohydrolase | H2O + UMP => Phosphate + H+ + Uridine | cytosol | 3.1.3.5, 3.1.3.5 | - | -
ATP:uridine 5'-phosphotransferase | ATP + Uridine => ADP + UMP | cytosol | 2.7.1.48 | - | -
Orotidine-5'-phosphate carboxy-lyase | H+ + Orotidylic acid <=> CO2 + UMP | cytosol | 4.1.1.23 | - | -
UTP:uridine 5'-phosphotransferase | UTP + Uridine => UDP + UMP | cytosol | 2.7.1.48 | - | -
GTP:uridine 5'-phosphotransferase | GTP + Uridine => GDP + UMP | cytosol | 2.7.1.48 | - | -
ITP:uridine 5'-phosphotransferase | ITP + Uridine => IDP + UMP | cytosol | 2.7.1.48 | - | -
Uridine ribohydrolase | H2O + Uridine <=> Uracil + D-Ribose | cytosol | 3.2.2.3, 3.2.2.8 | - | -
UMP:pyrophosphate phosphoribosyltransferase | Uracil + PRPP => PPi + UMP | cytosol | 2.4.2.9 | - | -
Uracil hydro-lyase (adding D-ribose 5-phosphate) | Uracil + ribose-5-phosphate => H2O + Pseudouridine 5'-phosphate | cytosol | 4.2.1.70 | - | -
Uridine:orthophosphate ribosyltransferase | Phosphate + H+ + Uridine <=> Uracil + Ribose 1-phosphate | cytosol | 2.4.2.2, 2.4.2.3 | - | -
deoxyuridine:orthophosphate 2-deoxy-D-ribosyltransferase | Phosphate + H+ + Deoxyuridine <=> Uracil + deoxyribose-1-phosphate | cytosol | 2.4.2.1, 2.4.2.4, 2.4.2.23, 2.4.2.2 | - | -
Thymidine:orthophosphate deoxyribosyltransferase | Phosphate + H+ + Thymidine <=> Thymine + deoxyribose-1-phosphate | cytosol | 2.4.2.4 | - | -
Cytidine:orthophosphate alpha-D-ribosyltransferase | Phosphate + H+ + Cytidine <=> Cytosine + Ribose 1-phosphate | cytosol | 2.4.2.2 | - | -
Cytidine-5'-monophosphate phosphoribo(deoxyribo)hydrolase | H2O + CMP <=> ribose-5-phosphate + Cytosine | cytosol | 3.2.2.10 | - | -
Cytosine aminohydrolase | H2O + H+ + Cytosine => NH3 + Uracil | cytosol | 3.5.4.1 | - | -
dGTP:uridine 5'-phosphotransferase | dGTP + Uridine => UMP + dGDP | cytosol | 2.7.1.48 | - | -
dUTP:uridine 5'-phosphotransferase | Uridine + dUTP => UMP + dUDP | cytosol | 2.7.1.48 | - | -
ATP:dTMP phosphotransferase | ATP + dUMP <=> ADP + dUDP | cytosol | 2.7.4.4, 2.7.4.9 | - | -
ATP:nucleoside-diphosphate phosphatransferase | ATP + dUDP <=> ADP + dUTP | cytosol | 2.7.4.6 | - | -
dUTP nucleotidohydrolase | H2O + dUTP => PPi + dUMP | cytosol | 3.6.1.19, 3.6.1.23 | - | -
5'-nucleotidase (dUMP) | H2O + dUMP => Phosphate + H+ + Deoxyuridine | cytosol | 3.1.3.5, 3.1.3.5 | - | -
ATP:deoxyuridine 5'-phosphotransferase | ATP + Deoxyuridine => ADP + dUMP | cytosol | 2.7.1.21 | - | -
dUTP:cytidine 5'-phosphotransferase | dUTP + Cytidine => CMP + dUDP | cytosol | 2.7.1.48 | - | -
Ribonucleotide reductase: UTP | UTP + trdrd => H2O + dUTP + trdox | cytosol | 1.17.4.2 | - | -
UDPglucose pyrophosphohydrolase | H2O + UDP-glucose => Glucose-1-phosphate + UMP | cytosol | 3.6.1.8, 3.6.1.9, 3.6.1.45 | - | -
Cytidine-5'-monophosphate phosphohydrolase | H2O + CMP => Phosphate + H+ + Cytidine | cytosol | 3.1.3.5, 3.1.3.5 | - | -
ATP:cytidine 5'-phosphotransferase | ATP + Cytidine => ADP + CMP | cytosol | 2.7.1.48 | - | -
GTP:cytidine 5'-phosphotransferase | GTP + Cytidine => GDP + CMP | cytosol | 2.7.1.48 | - | -
ITP:cytidine 5'-phosphotransferase | ITP + Cytidine => CMP + IDP | cytosol | 2.7.1.48 | - | -
Cytidine aminohydrolase | H2O + H+ + Cytidine => NH3 + Uridine | cytosol | 3.5.4.5 | - | -
dGTP:cytidine 5'-phosphotransferase | dGTP + Cytidine => CMP + dGDP | cytosol | 2.7.1.48 | - | -
ATP:CMP phosphotransferase | ATP + CMP <=> ADP + CDP | cytosol | 2.7.4.14 | - | -
Carbon-dioxide:L-glutamine amido-ligase (ADP-forming, | H2O + 2 ATP + L-Glutamine + H2CO3 => 2 ADP + Phosphate + L-Glutamate + H+ + Carbamoylphosphate | cytosol | 6.3.5.5 | - | -
Carbamoyl-phosphate:L-aspartate carbamoyltransferase | L-Aspartate + Carbamoylphosphate => Phosphate + 2 H+ + N-Carbamoyl-L-aspartate | cytosol | 2.1.3.2 | - | -
(S)-Dihydroorotate amidohydrolase | H2O + S-Dihydroorotate <=> H+ + N-Carbamoyl-L-aspartate | cytosol | 3.5.2.3 | - | -
5-Methylcytosine aminohydrolase | H2O + H+ + 5-Methylcytosine => NH3 + Thymine | cytosol | 3.5.4.1 | - | -
ATP:dTMP phosphotransferase | ATP + dTMP <=> ADP + dTDP | cytosol | 2.7.4.12, 2.7.4.9 | - | -
Deoxycytidine aminohydrolase | H2O + H+ + Deoxycytidine => NH3 + Deoxyuridine | cytosol | 3.5.4.14, 3.5.4.5 | - | -
ATP:pseudouridine 5'-phosphotransferase | ATP + Pseudouridine => ADP + Pseudouridine 5'-phosphate | cytosol | 2.7.1.83 | - | -
2',3'-Cyclic UMP 3'-nucleotidohydrolase | H2O + 2',3'-Cyclic UMP => 3'-UMP | cytosol | 3.1.4.16 | - | -
Uridine 3'-monophosphate phosphohydrolase | H2O + 3'-UMP => Phosphate + H+ + Uridine | cytosol | 3.1.3.6 | - | -
2',3'-Cyclic CMP 3'-nucleotidohydrolase | H2O + 2',3'-Cyclic CMP => 3'-CMP | cytosol | 3.1.4.16 | - | -
Cytidine 3'-phosphate phosphohydrolase | H2O + 3'-CMP => Phosphate + H+ + Cytidine | cytosol | 3.1.3.6 | - | -
TRDR | NADP + trdrd => NADPH + H+ + trdox | cytosol | 1.6.4.5, 1.8.1.9 | - | -
2'-Deoxyuridine 5'-diphosphate:oxidized-thioredoxin | UDP + trdrd => H2O + dUDP + trdox | cytosol | 1.17.4.1 | - | -
(S)-dihydroorotate:quinone oxidoreductase | S-Dihydroorotate + Chinone => Orotate + Quinol | cytosol | 1.3.5.2 | - | -
Orotidine-5'-phosphate:pyrophosphate phosphoribosyltransferase | PRPP + Orotate => PPi + Orotidylic acid | cytosol | 2.4.2.10 | - | -